One subsystem of AGORA2 Salmonella enterica subsp enterica serovar Enteritidis str 53 407, a genome-scale metabolic model of Salmonella enterica subsp enterica serovar Enteritidis str 53 407, version 2.01: 12 reactions and 20 genes.

1. galactose-6-phosphate isomerase, EC 5.3.1.26
   6-Phospho-D-galactose ⇌ D-Tagatose 6-phosphate  (cytosol)
   Genes: WP_000151703.1 or SEEE3407_RS25490
   MetaNetX MNXR55526

2. Galactitol-1-phosphate dehydrogenase, EC 1.1.1.251
   Galactitol 1-phosphate + NAD+ ⇌ H+ + NADH + D-Tagatose 6-phosphate  (cytosol)
   Genes: (SEEE3407_RS42435 or WP_000844185.1) or (WP_000844185.1 or SEEE3407_RS42435)
   MetaNetX MNXR2713

3. galactonate dehydratase, EC 4.2.1.6
   D-Galactonate → 2-Dehydro-3-deoxy-D-galactonate + H2O  (cytosol)
   Genes: SEEE3407_RS25220 or SEEE3407_RS25220
   MetaNetX MNXR2500

4. 2-dehydro-3-deoxygalactonokinase, EC 2.7.1.58
   2-Dehydro-3-deoxy-D-galactonate + ATP → 2-Dehydro-3-deoxy-D-galactonate 6-phosphate + ADP + H+  (cytosol)
   Genes: SEEE3407_RS25210
   MetaNetX MNXR33792

5. 2-dehydro-3-deoxy-6-phosphogalactonate aldolase, EC 4.1.2.21
   2-Dehydro-3-deoxy-D-galactonate 6-phosphate ⇌ Glyceraldehyde 3-phosphate + Pyruvate  (cytosol)
   Genes: SEEE3407_RS25215 or SEEE3407_RS45540
   MetaNetX MNXR55208

6. Galactokinase, EC 2.7.1.6
   ATP + D-Galactose → ADP + D-galactopyranose 1-phosphate + H+  (cytosol)
   Genes: SEEE3407_RS39810 or WP_001049364.1
   MetaNetX MNXR32659

7. Galactose-1-Phosphate Uridylyltransferase, EC 2.7.7.10, 2.7.7.64
   D-galactopyranose 1-phosphate + H+ + UTP ⇌ Diphosphate + UDP-D-galactose(2-)  (cytosol)
   Genes: WP_000187473.1 or SEEE3407_RS39815
   Rhea 14212; KEGG R00502; MetaNetX MNXR100014

8. UDPglucose 4-Epimerase, EC 5.1.3.2
   UDPglucose ⇌ UDP-D-galactose(2-)  (cytosol)
   Genes: SEEE3407_RS39820 or SEEE3407_RS27840 or WP_001265465.1
   KEGG R00291; MetaNetX MNXR105057

9. UDPglucose-Hexose-1-Phosphate Uridylyltransferase, EC 2.7.7.12
   D-galactopyranose 1-phosphate + UDPglucose ⇌ D-Glucose 1-phosphate + UDP-D-galactose(2-)  (cytosol)
   KEGG R00955; MetaNetX MNXR105090

10. UTP-Glucose-1-Phosphate Uridylyltransferase, EC 2.7.7.9
   D-Glucose 1-phosphate + H+ + UTP ⇌ Diphosphate + UDPglucose  (cytosol)
   Genes: WP_000981469.1 or WP_000729450.1 or SEEE3407_RS35225 or SEEE3407_RS27885
   MetaNetX MNXR69105

11. galactitol-1-phosphate:NAD+ oxidoreductase
   Galactitol 1-phosphate + NAD+ ⇌ L-Tagatose 6-phosphate + NADH  (cytosol)
   Genes: WP_000844185.1 or SEEE3407_RS42435

12. 1,4-Lactone hydroxyacylhydrolase
   1,4-Lactone + H2O ⇌ 4-Hydroxyacid + H+  (cytosol)
   Genes: WP_000560527.1

Subsystem: Galactose metabolism